Valine, leucine and isoleucine biosynthesis in Flavobacterium sp.
Subsystem of Flavobacterium_sp__S21_bc17__testmultiplegenomes_RAST_fbamodel_SEED_model (TheMEMOLab/SalmonMicrobialGenomeAtlas_SMGA), a genome-scale metabolic model of Flavobacterium sp.. It holds 12 reactions and 11 genes.
The model file names no subsystems; reactions are grouped by the subsystem or pathway that their identifiers have in BiGG, VMH, KEGG or MetaCyc, so a group may be only a fragment of its pathway.

- H2O + Acetyl-CoA + 3-Methyl-2-oxobutanoate → CoA + H+ + 2-Isopropylmalate in the cytosol_0. acetyl CoA 3 methyl 2 oxobutanoate C acetyltransferase thioester hydrolysing carboxymethyl forming (EC 2.3.3.13, 4.1.3.12), encoded by Flavobacterium_sp._S21_bc17__testmultiplegenomes.RAST.CDS.1863.
- 2-Isopropylmalate ⇌ H2O + 2-Isopropylmaleate in the cytosol_0. 2-Isopropylmalate hydro-lyase (EC 4.2.1.33), encoded by Flavobacterium_sp._S21_bc17__testmultiplegenomes.RAST.CDS.115 or (Flavobacterium_sp._S21_bc17__testmultiplegenomes.RAST.CDS.116 and Flavobacterium_sp._S21_bc17__testmultiplegenomes.RAST.CDS.115) or Flavobacterium_sp._S21_bc17__testmultiplegenomes.RAST.CDS.116.
- 3-Isopropylmalate ⇌ H2O + 2-Isopropylmaleate in the cytosol_0. 3-Isopropylmalate hydro-lyase (EC 4.2.1.33), encoded by Flavobacterium_sp._S21_bc17__testmultiplegenomes.RAST.CDS.115 or (Flavobacterium_sp._S21_bc17__testmultiplegenomes.RAST.CDS.115 and Flavobacterium_sp._S21_bc17__testmultiplegenomes.RAST.CDS.116) or Flavobacterium_sp._S21_bc17__testmultiplegenomes.RAST.CDS.116.
- NADP + 2,3-Dihydroxy-3-methylvalerate ⇌ NADPH + H+ + (R)-3-Hydroxy-3-methyl-2-oxopentanoate in the cytosol_0. 2 3 Dihydroxy 3 methylpentanoate NADP plus oxidoreductase isomerizing (EC 1.1.1.86), encoded by Flavobacterium_sp._S21_bc17__testmultiplegenomes.RAST.CDS.1858.
- NAD + 3-Isopropylmalate ⇌ NADH + H+ + 2-isopropyl-3-oxosuccinate in the cytosol_0. 3-Isopropylmalate:NAD+ oxidoreductase (EC 1.1.1.85), encoded by Flavobacterium_sp._S21_bc17__testmultiplegenomes.RAST.CDS.1862 or Flavobacterium_sp._S21_bc17__testmultiplegenomes.RAST.CDS.109.
- H+ + 2-isopropyl-3-oxosuccinate → CO2 + 4MOP in the cytosol_0. 2-Oxo-4-methyl-3-carboxypentanoate decarboxylation, encoded by unknown gene.
- H2O + NAD + L-Isoleucine ⇌ NADH + NH3 + H+ + 3MOP in the cytosol_0. L-Isoleucine:NAD+ oxidoreductase(deaminating) (EC 1.4.1.9), encoded by Flavobacterium_sp._S21_bc17__testmultiplegenomes.RAST.CDS.939.
- 2,3-Dihydroxy-3-methylvalerate → H2O + 3MOP in the cytosol_0. 2 3 Dihydroxy 3 methylpentanoate hydro lyase (EC 4.2.1.9), encoded by Flavobacterium_sp._S21_bc17__testmultiplegenomes.RAST.CDS.1861.
- NADH + CO2 + 2-Oxobutyrate ⇌ NAD + D-erythro-3-Methylmalate in the cytosol_0. 2R 3S 3 methylmalate NAD plus oxidoreductase (EC 1.1.1.85), encoded by Flavobacterium_sp._S21_bc17__testmultiplegenomes.RAST.CDS.1862 or Flavobacterium_sp._S21_bc17__testmultiplegenomes.RAST.CDS.109.
- NADP + 2,3-Dihydroxy-isovalerate ⇌ NADPH + H+ + 2-Oxo-3-hydroxyisovalerate in the cytosol_0. 2 3 Dihydroxy 3 methylbutanoate NADP plus oxidoreductase isomerizing (EC 1.1.1.86), encoded by Flavobacterium_sp._S21_bc17__testmultiplegenomes.RAST.CDS.1858.
- H2O + Pyruvate + Acetyl-CoA → CoA + H+ + D-Citramalate in the cytosol_0. rxn05109 (EC 2.3.1.182), encoded by Flavobacterium_sp._S21_bc17__testmultiplegenomes.RAST.CDS.113.
- Pyruvate + H+ + 2-Oxobutyrate → CO2 + 2-Aceto-2-hydroxybutanoate in the cytosol_0. pyruvate 2 oxobutanoate acetaldehydetransferase decarboxylating (EC 2.2.1.6), encoded by Flavobacterium_sp._S21_bc17__testmultiplegenomes.RAST.CDS.1860 or Flavobacterium_sp._S21_bc17__testmultiplegenomes.RAST.CDS.1859.

Genes: Flavobacterium_sp._S21_bc17__testmultiplegenomes.RAST.CDS.1863, Flavobacterium_sp._S21_bc17__testmultiplegenomes.RAST.CDS.1858, Flavobacterium_sp._S21_bc17__testmultiplegenomes.RAST.CDS.115, Flavobacterium_sp._S21_bc17__testmultiplegenomes.RAST.CDS.116, Flavobacterium_sp._S21_bc17__testmultiplegenomes.RAST.CDS.1862, Flavobacterium_sp._S21_bc17__testmultiplegenomes.RAST.CDS.109, Flavobacterium_sp._S21_bc17__testmultiplegenomes.RAST.CDS.939, Flavobacterium_sp._S21_bc17__testmultiplegenomes.RAST.CDS.1861, Flavobacterium_sp._S21_bc17__testmultiplegenomes.RAST.CDS.113, Flavobacterium_sp._S21_bc17__testmultiplegenomes.RAST.CDS.1860, Flavobacterium_sp._S21_bc17__testmultiplegenomes.RAST.CDS.1859